One subsystem of E. coli iJR904 (bioasp/meneco-pp), a genome-scale metabolic model of an organism or community that the file does not name: 229 reactions.
The model file names no subsystems; reactions are grouped by the subsystem or pathway that their identifiers have in BiGG, VMH, KEGG or MetaCyc, so a group may be only a fragment of its pathway.

- (R)-Propane-1,2-diol [extraorganism] ⇌ (R)-Propane-1,2-diol [periplasm]. (R)-Propane-1,2-diol transport via diffusion (extracellular to periplasm), no gene assigned.
- (S)-Propane-1,2-diol [extraorganism] ⇌ (S)-Propane-1,2-diol [periplasm]. (S)-Propane-1,2-diol transport via diffusion (extracellular to periplasm), no gene assigned.
- 2',3'-Cyclic AMP [extraorganism] ⇌ 2',3'-Cyclic AMP [periplasm]. 23cAMP transport via diffusion (extracellular to periplasm), no gene assigned.
- 2',3'-Cyclic CMP [extraorganism] ⇌ 2',3'-Cyclic CMP [periplasm]. 23cCMP transport via diffusion (extracellular to periplasm), no gene assigned.
- 2',3'-Cyclic GMP [extraorganism] ⇌ 2',3'-Cyclic GMP [periplasm]. 23cGMP transport via diffusion (extracellular to periplasm), no gene assigned.
- 2',3'-Cyclic UMP [extraorganism] ⇌ 2',3'-Cyclic UMP [periplasm]. 23cUMP transport via diffusion (extracellular to periplasm), no gene assigned.
- 2,3-diaminopropionate [extraorganism] ⇌ 2,3-diaminopropionate [periplasm]. 2,3-diaminopropionate transport via diffusion, no gene assigned.
- Meso-2,6-Diaminoheptanedioate [extraorganism] ⇌ Meso-2,6-Diaminoheptanedioate [periplasm]. Meso-2,6-Diaminoheptanedioate transport via diffusion (extracellular to periplasm), no gene assigned.
- 3,4-Dihydroxyphenylacetaldehyde [extraorganism] ⇌ 3,4-Dihydroxyphenylacetaldehyde [periplasm]. Dihydroxyphenylacetaldehyde transport via diffusion (extracellular to periplasm), no gene assigned.
- 3 AMP C10H12N5O7P [extraorganism] ⇌ 3 AMP C10H12N5O7P [periplasm]. 3AMP transport via diffusion (extracellular to periplasm), no gene assigned.
- 3 CMP C9H12N3O8P [extraorganism] ⇌ 3 CMP C9H12N3O8P [periplasm]. 3CMP transport via diffusion (extracellular to periplasm), no gene assigned.
- Guanosine 3 phosphate C10H12N5O8P [extraorganism] ⇌ Guanosine 3 phosphate C10H12N5O8P [periplasm]. 3GMP transport via diffusion (extracellular to periplasm), no gene assigned.
- L-alanine-D-glutamate-meso-2,6-diaminoheptanedioate [extraorganism] ⇌ L-alanine-D-glutamate-meso-2,6-diaminoheptanedioate [periplasm]. LalaDgluMdap (tripeptide) transport via diffusion (extracellular to periplasm), no gene assigned.
- 3 UMP C9H11N2O9P [extraorganism] ⇌ 3 UMP C9H11N2O9P [periplasm]. 3UMP transport via diffusion (extracellular to periplasm), no gene assigned.
- 4-Hydroxyphenylacetaldehyde [extraorganism] ⇌ 4-Hydroxyphenylacetaldehyde [periplasm]. 4-hydroxyphenylacetaldehyde transport via diffusion (extracellular to periplasm), no gene assigned.
- L-alanine-D-glutamate-meso-2,6-diaminoheptanedioate-D-alanine [extraorganism] ⇌ L-alanine-D-glutamate-meso-2,6-diaminoheptanedioate-D-alanine [periplasm]. LalaDgluMdapDala (pentapeptide) transport via diffusion (extracellular to periplasm), no gene assigned.
- 5-Dehydro-D-gluconate [extraorganism] ⇌ 5-Dehydro-D-gluconate [periplasm]. 5-Dehydro-D-gluconate transport via diffusion (extracellular to periplasm), no gene assigned.
- 4-Aminobutanoate [extraorganism] ⇌ 4-Aminobutanoate [periplasm]. 4-aminobutyrate transport via diffusion (extracellular to periplasm), no gene assigned.
- Acetoacetate [extraorganism] ⇌ Acetoacetate [periplasm]. Acetoacetate transport via diffusion (extracellular to periplasm), no gene assigned.
- Acetaldehyde [extraorganism] ⇌ Acetaldehyde [periplasm]. Acetaldehyde transport via diffusion (extracellular to periplasm), no gene assigned.
- N-Acetyl-D-galactosamine 1-phosphate [extraorganism] ⇌ N-Acetyl-D-galactosamine 1-phosphate [periplasm]. N-acetyl-D-galactosamine 1-phosphate transport via diffusion (extracellular to periplasm), no gene assigned.
- N-Acetyl-D-galactosamine [extraorganism] ⇌ N-Acetyl-D-galactosamine [periplasm]. N-acetyl-D-galactosamine transport via diffusion (extracellular to periplasm), no gene assigned.
- N-Acetyl-D-glucosamine 1-phosphate [extraorganism] ⇌ N-Acetyl-D-glucosamine 1-phosphate [periplasm]. N-acetyl-D-glucosamine 1-phosphate transport via diffusion (extracellular to periplasm), no gene assigned.
- N-Acetyl-D-glucosamine [extraorganism] ⇌ N-Acetyl-D-glucosamine [periplasm]. N-Acetyl-D-glucosamine transport via diffusion (extracellular to periplasm), no gene assigned.
- N-Acetyl-D-mannosamine [extraorganism] ⇌ N-Acetyl-D-mannosamine [periplasm]. N-acetyl-D-mannosamine transport via diffusion (extracellular to periplasm), no gene assigned.
- N-Acetylmuramate [extraorganism] → N-Acetylmuramate [periplasm]. N-acetylmuramate transport via diffusion (extracellular to periplasm), no gene assigned.
- O-Acetyl-L-serine [extraorganism] ⇌ O-Acetyl-L-serine [periplasm]. O-Acetyl-L-serine transport via diffusion (extracellular to periplasm), no gene assigned.
- Acetate [extraorganism] ⇌ Acetate [periplasm]. Acetate transport via diffusion (extracellular to periplasm), no gene assigned.
- Adenine [extraorganism] ⇌ Adenine [periplasm]. Adenine transport via diffusion (extracellular to periplasm), no gene assigned.
- Agmatine [extraorganism] ⇌ Agmatine [periplasm]. Agmatine transport via diffusion (extracellular to periplasm), no gene assigned.
- 2-Oxoglutarate [extraorganism] ⇌ 2-Oxoglutarate [periplasm]. Alpha-ketoglutarate transport via diffusion (extracellular to periplasm), no gene assigned.
- D-Alanyl-D-alanine [extraorganism] ⇌ D-Alanyl-D-alanine [periplasm]. D-alanyl-D-alanine (DalaDala) transport via diffusion (extracellular to periplasm), no gene assigned.
- ala-L [extraorganism] ⇌ ala-L [periplasm]. L-alanine transport via diffusion (extracellular to periplasm), no gene assigned.
- Allantoin [extraorganism] ⇌ Allantoin [periplasm]. Allantoin transport via diffusion (extracellular to periplasm), no gene assigned.
- all-D [extraorganism] ⇌ all-D [periplasm]. Allose transport via diffusion (extracellular to periplasm), no gene assigned.
- AMP C10H12N5O7P [extraorganism] ⇌ AMP C10H12N5O7P [periplasm]. AMP transport via diffusion (extracellular to periplasm), no gene assigned.
- N-Acetyl-D-glucosamine(anhydrous)N-Acetylmuramic acid [extraorganism] ⇌ N-Acetyl-D-glucosamine(anhydrous)N-Acetylmuramic acid [periplasm]. GlcNAc-anhMurNAc transport via diffusion (extracellular to periplasm), no gene assigned.
- arab-L [extraorganism] ⇌ arab-L [periplasm]. L-arabinose transport via diffusion (extracellular to periplasm), no gene assigned.
- arg-L [extraorganism] ⇌ arg-L [periplasm]. L-arginine transport via diffusion (extracellular to periplasm), no gene assigned.
- ascb-L [extraorganism] ⇌ ascb-L [periplasm]. L-ascorbate transport via diffusion (extracellular to periplasm), no gene assigned.
- asn-L [extraorganism] ⇌ asn-L [periplasm]. L-asparagine transport via diffusion (extracellular to periplasm), no gene assigned.
- Arsenite [extraorganism] ⇌ Arsenite [periplasm]. Arsenite transport via diffusion (extracellular to periplasm), no gene assigned.
- asp-L [extraorganism] ⇌ asp-L [periplasm]. L-aspartate transport via diffusion (extracellular to periplasm), no gene assigned.
- ala-B [extraorganism] ⇌ ala-B [periplasm]. Beta-alanine transport via diffusion (extracellular to periplasm), no gene assigned.
- Butanesulfonate [extraorganism] ⇌ Butanesulfonate [periplasm]. Butanesulfonate transport via diffusion (extracellular to periplasm), no gene assigned.
- Butyrate (n-C4:0) [extraorganism] ⇌ Butyrate (n-C4:0) [periplasm]. Butyrate transport via diffusion (extracellular to periplasm), no gene assigned.
- Calcium [extraorganism] ⇌ Calcium [periplasm]. Calcium (Ca+2) transport via diffusion (extracellular to periplasm) (EC 3.6.3.8), no gene assigned.
- Cadmium [extraorganism] ⇌ Cadmium [periplasm]. Cadmium (Cd+2) transport via diffusion (extracellular to periplasm), no gene assigned.
- Cys Gly C5H10N2O3S [extraorganism] ⇌ Cys Gly C5H10N2O3S [periplasm]. L-Cysteinylglycine transport via diffusion (extracellular to periplasm), no gene assigned.
- Choline C5H14NO [extraorganism] ⇌ Choline C5H14NO [periplasm]. Choline transport via diffusion (extracellular to periplasm), no gene assigned.
- Citrate [extraorganism] ⇌ Citrate [periplasm]. Citrate transport via diffusion (extracellular to periplasm), no gene assigned.
- Chloride [extraorganism] ⇌ Chloride [periplasm]. Chloride (Cl-1) transport via diffusion (extracellular to periplasm), no gene assigned.
- CMP C9H12N3O8P [extraorganism] ⇌ CMP C9H12N3O8P [periplasm]. CMP transport via diffusion (extracellular to periplasm), no gene assigned.
- CO2 [extraorganism] ⇌ CO2 [periplasm]. CO2 transport via diffusion (extracellular to periplasm), no gene assigned.
- Co2+ [extraorganism] ⇌ Co2+ [periplasm]. Cobalt (Co+2) transport via diffusion (extracellular to periplasm), no gene assigned.
- L-Carnitine [extraorganism] ⇌ L-Carnitine [periplasm]. L-carnitine transport via diffusion (extracellular to periplasm), no gene assigned.
- Cytosine [extraorganism] ⇌ Cytosine [periplasm]. Cytosine transport via diffusion (extracellular to periplasm), no gene assigned.
- Copper [extraorganism] ⇌ Copper [periplasm]. Copper (Cu+2) transport via diffusion (extracellular to periplasm), no gene assigned.
- Cu+ [extraorganism] ⇌ Cu+ [periplasm]. Copper (Cu+1) transport via diffusion (extracellular to periplasm), no gene assigned.
- Hydrogen cyanide [extraorganism] ⇌ Hydrogen cyanide [periplasm]. Cyanide transport via diffusion (extracellular to periplasm), no gene assigned.
- Cyanate [extraorganism] ⇌ Cyanate [periplasm]. Cyanate transport via diffusion (extracellular to periplasm), no gene assigned.
- cys-D [extraorganism] ⇌ cys-D [periplasm]. D-cysteine transport via diffusion (extracellular to periplasm), no gene assigned.
- cys-L [extraorganism] ⇌ cys-L [periplasm]. L-cysteine transport via diffusion (extracellular to periplasm), no gene assigned.
- Cytidine [extraorganism] ⇌ Cytidine [periplasm]. Cytidine transport via diffusion (extracellular to periplasm), no gene assigned.
- ala-D [extraorganism] ⇌ ala-D [periplasm]. D-Alanine transport via diffusion (extracellular to periplasm), no gene assigned.
- DAMP C10H12N5O6P [extraorganism] ⇌ DAMP C10H12N5O6P [periplasm]. DAMP transport via diffusion (extracellular to periplasm), no gene assigned.
- 1,5-Diaminopentane [extraorganism] ⇌ 1,5-Diaminopentane [periplasm]. 1,5-Diaminopentane transport via diffusion (extracellular to periplasm), no gene assigned.
- Decanoate (n-C10:0) [extraorganism] ⇌ Decanoate (n-C10:0) [periplasm]. Decanoate transport via diffusion (extracellular to periplasm), no gene assigned.
- DCMP C9H12N3O7P [extraorganism] ⇌ DCMP C9H12N3O7P [periplasm]. DCMP transport via diffusion (extracellular to periplasm), no gene assigned.
- 2-Dehydro-3-deoxy-D-gluconate [extraorganism] ⇌ 2-Dehydro-3-deoxy-D-gluconate [periplasm]. 2-dehydro-3-deoxy-D-gluconate transport via diffusion (extracellular to periplasm), no gene assigned.
- DGMP C10H12N5O7P [extraorganism] ⇌ DGMP C10H12N5O7P [periplasm]. DGMP transport via diffusion (extracellular to periplasm), no gene assigned.
- Deoxyguanosine [extraorganism] ⇌ Deoxyguanosine [periplasm]. Deoxyguanosine transport via diffusion (extracellular to periplasm), no gene assigned.
- Dihydroxyacetone [extraorganism] ⇌ Dihydroxyacetone [periplasm]. Dihydroxyacetone transport via diffusion (extracellular to periplasm), no gene assigned.
- DIMP C10H12N4O7P [extraorganism] ⇌ DIMP C10H12N4O7P [periplasm]. DIMP transport via diffusion (extracellular to periplasm), no gene assigned.
- Deoxyinosine [extraorganism] ⇌ Deoxyinosine [periplasm]. Deoxyinosine transport via diffusion (extracellular to periplasm), no gene assigned.
- Dimethyl sulfoxide [extraorganism] ⇌ Dimethyl sulfoxide [periplasm]. Dimethyl sulfoxide transport via diffusion (extracellular to periplasm), no gene assigned.
- Dimethyl sulfide [extraorganism] ⇌ Dimethyl sulfide [periplasm]. Dimethyl sulfide transport via diffusion (extracellular to periplasm), no gene assigned.
- Dopamine [extraorganism] ⇌ Dopamine [periplasm]. Dopamine transport via diffusion (extracellular to periplasm), no gene assigned.
- ser-D [extraorganism] ⇌ ser-D [periplasm]. D-serine transport via diffusion (extracellular to periplasm), no gene assigned.
- DTMP C10H13N2O8P [extraorganism] ⇌ DTMP C10H13N2O8P [periplasm]. DTMP transport via diffusion (extracellular to periplasm), no gene assigned.
- DUMP C9H11N2O8P [extraorganism] ⇌ DUMP C9H11N2O8P [periplasm]. DUMP transport via diffusion (extracellular to periplasm), no gene assigned.
- lac-D [extraorganism] ⇌ lac-D [periplasm]. D-lactate transport via diffusion (extracellular to periplasm), no gene assigned.
- Ethanolamine [extraorganism] ⇌ Ethanolamine [periplasm]. Ethanolamine transport via diffusion (extracellular), no gene assigned.
- Ethanesulfonate [extraorganism] ⇌ Ethanesulfonate [periplasm]. Ethanesulfonate transport via diffusion (extracellular to periplasm), no gene assigned.
- D-Fructose 6-phosphate [extraorganism] ⇌ D-Fructose 6-phosphate [periplasm]. Fructose 6-phosphate transport via diffusion (extracellular to periplasm), no gene assigned.
- Formaldehyde [extraorganism] ⇌ Formaldehyde [periplasm]. Formaldehyde transport via diffusion (extracellular to periplasm), no gene assigned.
- Iron (Fe3+) [extraorganism] ⇌ Iron (Fe3+) [periplasm]. Iron (III) transport via diffusion (extracellular to periplasm), no gene assigned.
- Fructoselysine [extraorganism] ⇌ Fructoselysine [periplasm]. Fructoselysine transporter via diffusion (extracellular), no gene assigned.
- D-Fructuronate [extraorganism] ⇌ D-Fructuronate [periplasm]. D-fructuronate transport via diffusion (extracellular), no gene assigned.
- Fumarate [extraorganism] ⇌ Fumarate [periplasm]. Fumarate transport via diffusion (extracellular to periplasm), no gene assigned.
- D-Glucose 1-phosphate [extraorganism] ⇌ D-Glucose 1-phosphate [periplasm]. D-glucose 1-phosphate transport via diffusion, no gene assigned.
- Sn-Glycero-3-phosphocholine [extraorganism] ⇌ Sn-Glycero-3-phosphocholine [periplasm]. Glycero-3-phosphocholine transport via diffusion (extracellular to periplasm), no gene assigned.
- Sn-Glycero-3-phosphoethanolamine [extraorganism] ⇌ Sn-Glycero-3-phosphoethanolamine [periplasm]. Glycero-3-phosphoethanolamine transport via diffusion (extracellular to periplasm), no gene assigned.
- Glycerophosphoglycerol [extraorganism] ⇌ Glycerophosphoglycerol [periplasm]. Glycerophoglycerol transport via diffusion (extracellular to periplasm), no gene assigned.
- Sn-Glycero-3-phospho-1-inositol [extraorganism] ⇌ Sn-Glycero-3-phospho-1-inositol [periplasm]. Glycero-3-phospho-1-inositol transport via diffusion (extracellular to periplasm), no gene assigned.
- D-Glucose 6-phosphate [extraorganism] ⇌ D-Glucose 6-phosphate [periplasm]. Glucose 6-phosphate transport via diffusion (extracellular to periplasm), no gene assigned.
- Alpha-D-Galactose 1-phosphate [extraorganism] ⇌ Alpha-D-Galactose 1-phosphate [periplasm]. D-galactose 1-phosphate transport via diffusion (extracellular to periplasm), no gene assigned.
- gal-bD [extraorganism] ⇌ gal-bD [periplasm]. Beta D-galactose transport via diffusion (extracellular to periplasm), no gene assigned.
- galctn-L [extraorganism] ⇌ galctn-L [periplasm]. L-galactonate transport via diffusion (extracellular to periplasm), no gene assigned.
- galctn-D [extraorganism] ⇌ galctn-D [periplasm]. D-galactonate transport via diffusion (extracellular to periplasm), no gene assigned.
- galct-D [extraorganism] ⇌ galct-D [periplasm]. D-galactarte transport via diffusion (extracellular to periplasm), no gene assigned.
- Galactitol [extraorganism] ⇌ Galactitol [periplasm]. Galactitol transport via diffusion (extracellular to periplasm), no gene assigned.
- D-Galacturonate [extraorganism] ⇌ D-Galacturonate [periplasm]. D-galacturonate transport via diffusion (extracellular to periplasm), no gene assigned.
- D-Galactose [extraorganism] ⇌ D-Galactose [periplasm]. D-galactose transport via diffusion (extracellular to periplasm), no gene assigned.
- D-Glucosamine 6-phosphate [extraorganism] ⇌ D-Glucosamine 6-phosphate [periplasm]. D-glucosamine 6-phosphate transport via diffusion (extracellular to periplasm), no gene assigned.
- D-Glucosamine [extraorganism] ⇌ D-Glucosamine [periplasm]. D-glucosamine transport via diffusion (extracellular to periplasm), no gene assigned.
- Gamma-butyrobetaine [extraorganism] ⇌ Gamma-butyrobetaine [periplasm]. Gamma-butyrobetaine transport via diffusion (extracellular to periplasm), no gene assigned.
- GDP C10H12N5O11P2 [extraorganism] ⇌ GDP C10H12N5O11P2 [periplasm]. GDP transport via diffusion (extracellular to periplasm), no gene assigned.
- D-Gluconate [extraorganism] ⇌ D-Gluconate [periplasm]. D-gluconate transport via diffusion (extracellular to periplasm), no gene assigned.
- D-Glucarate [extraorganism] ⇌ D-Glucarate [periplasm]. D-glucarate transport via diffusion (extracellular to periplasm), no gene assigned.
- D-Glucuronate 1-phosphate [extraorganism] ⇌ D-Glucuronate 1-phosphate [periplasm]. D-glucuronate 1-phosphate transport via diffusion (extracellular to periplasm), no gene assigned.
- D-Glucuronate [extraorganism] ⇌ D-Glucuronate [periplasm]. D-glucuronat transport via diffusion (extracellular to periplasm), no gene assigned.
- gln-L [extraorganism] ⇌ gln-L [periplasm]. L-glutamine transport via diffusion (extracellular to periplasm), no gene assigned.
- D-Glyceraldehyde [extraorganism] ⇌ D-Glyceraldehyde [periplasm]. Glyceraldehyde transport via diffusion (extracellular to periplasm), no gene assigned.
- Glycine betaine [extraorganism] ⇌ Glycine betaine [periplasm]. Glycine betaine transport via diffusion (extracellular to periplasm), no gene assigned.
- Glycerol 3-phosphate [extraorganism] ⇌ Glycerol 3-phosphate [periplasm]. Glycerol-3-phosphate transport via diffusion (extracellular to periplasm), no gene assigned.
- Glycolate C2H3O3 [extraorganism] ⇌ Glycolate C2H3O3 [periplasm]. Glycolate transport via diffusion (extracellular to periplasm), no gene assigned.
- Glycerol [extraorganism] ⇌ Glycerol [periplasm]. Glycerol transport via diffusion (extracellular to periplasm), no gene assigned.
- Glycine [extraorganism] ⇌ Glycine [periplasm]. Glycine transport via diffusion (extracellular to periplasm), no gene assigned.
- GMP C10H12N5O8P [extraorganism] ⇌ GMP C10H12N5O8P [periplasm]. GMP transport via diffusion (extracellular to periplasm), no gene assigned.
- Guanosine [extraorganism] ⇌ Guanosine [periplasm]. Guanosine transport via diffusion (extracellular to periplasm), no gene assigned.
- Oxidized glutathione [extraorganism] ⇌ Oxidized glutathione [periplasm]. Glutathione (ox) transport via diffusion (extracellular to periplasm), no gene assigned.
- Reduced glutathione [extraorganism] ⇌ Reduced glutathione [periplasm]. Glutathione transport via diffusion (extracellular to periplasm), no gene assigned.
- Hydrogen peroxide [extraorganism] ⇌ Hydrogen peroxide [periplasm]. Hydrogen peroxide transport via diffusion (external), no gene assigned.
- H2O [extraorganism] ⇌ H2O [periplasm]. H2O transport via diffusion (extracellular to periplasm), no gene assigned.
- Hydrogen sulfide [extraorganism] ⇌ Hydrogen sulfide [periplasm]. H2s transport via diffusion (extracellular to periplasm), no gene assigned.
- Hydrogen [extraorganism] ⇌ Hydrogen [periplasm]. Hydrogen transport via diffusion (extracellular to periplasm), no gene assigned.
- 3-hydroxycinnamic acid [extraorganism] ⇌ 3-hydroxycinnamic acid [periplasm]. 3-hydroxycinnamic acid transport via diffusion (extracellular to periplasm), no gene assigned.
- his-L [extraorganism] ⇌ his-L [periplasm]. L-histidine transport via diffusion (extracellular to periplasm), no gene assigned.
- hom-L [extraorganism] ⇌ hom-L [periplasm]. L-homoserine transport via diffusion (extracellular to periplasm), no gene assigned.
- 3-(3-hydroxy-phenyl)propionate [extraorganism] ⇌ 3-(3-hydroxy-phenyl)propionate [periplasm]. 3-(3-hydroxyphenyl)propionate transport via diffusion (extracellular to periplasm), no gene assigned.
- Hexanoate (n-C6:0) [extraorganism] ⇌ Hexanoate (n-C6:0) [periplasm]. Hexanoate transport via diffusion (extracellular to periplasm), no gene assigned.
- Hypoxanthine [extraorganism] ⇌ Hypoxanthine [periplasm]. Hypoxanthine transport via diffusion (extracellular to periplasm), no gene assigned.
- H+ [extraorganism] ⇌ H+ [periplasm]. Proton transport via diffusion (extracellular to periplasm), no gene assigned.
- ile-L [extraorganism] ⇌ ile-L [periplasm]. L-isoleucine transport via diffusion (extracellular to periplasm), no gene assigned.
- IMP C10H11N4O8P [extraorganism] ⇌ IMP C10H11N4O8P [periplasm]. IMP transport via diffusion (extracellular to periplasm), no gene assigned.
- Indole [extraorganism] ⇌ Indole [periplasm]. Indole transport via diffusion (extracellular to periplasm), no gene assigned.
- Myo-Inositol [extraorganism] ⇌ Myo-Inositol [periplasm]. Inositol transport via diffusion (extracellular to periplasm), no gene assigned.
- Potassium [extraorganism] ⇌ Potassium [periplasm]. Potassium transport via diffusion (extracellular to periplasm), no gene assigned.
- Lactose C12H22O11 [extraorganism] ⇌ Lactose C12H22O11 [periplasm]. Lactose transport via diffusion (extracellular to periplasm), no gene assigned.
- leu-L [extraorganism] ⇌ leu-L [periplasm]. L-leucine transport via diffusion (extracellular to periplasm), no gene assigned.
- lys-L [extraorganism] ⇌ lys-L [periplasm]. L-lysine transport via diffusion (extracellular to periplasm), no gene assigned.
- lyx-L [extraorganism] ⇌ lyx-L [periplasm]. L-Lyxose transport via diffusion (extracellular to periplasm), no gene assigned.
- lac-L [extraorganism] ⇌ lac-L [periplasm]. L-lactate transport via diffusion (extracellular to periplasm), no gene assigned.
- mal-D [extraorganism] ⇌ mal-D [periplasm]. D-Malate transport via diffusion (extracellular to periplasm), no gene assigned.
- mal-L [extraorganism] ⇌ mal-L [periplasm]. Malate transport via diffusion (extracellular to periplasm), no gene assigned.
- 2(alpha-D-Mannosyl)-D-glycerate [extraorganism] ⇌ 2(alpha-D-Mannosyl)-D-glycerate [periplasm]. 2-O-alpha-mannosyl-D-glycerate transport via diffusion (extracellular to periplasm), no gene assigned.
- D-Mannose [extraorganism] ⇌ D-Mannose [periplasm]. D-mannose transport via diffusion (extracellular to periplasm), no gene assigned.
- Melibiose C12H22O11 [extraorganism] ⇌ Melibiose C12H22O11 [periplasm]. Melibiose transport via diffusion (extracellular to periplasm), no gene assigned.
- met-D [extraorganism] ⇌ met-D [periplasm]. D-methionine transport via diffusion (extracellular to periplasm), no gene assigned.
- metsox-S-L [extraorganism] ⇌ metsox-S-L [periplasm]. L-methionine S-oxide diffusion (extracellular), no gene assigned.
- metsox-R-L [extraorganism] ⇌ metsox-R-L [periplasm]. L-methionine R-oxide diffusion (extracellular), no gene assigned.
- met-L [extraorganism] ⇌ met-L [periplasm]. L-methionine transport via diffusion (extracellular to periplasm), no gene assigned.
- S-Methyl-L-methionine [extraorganism] ⇌ S-Methyl-L-methionine [periplasm]. S-methyl-L-methionine transport via diffusion (extracellular to periplasm), no gene assigned.
- D-Mannitol [extraorganism] ⇌ D-Mannitol [periplasm]. Mannitol transport via diffusion (extracellular to periplasm), no gene assigned.
- Manganese [extraorganism] ⇌ Manganese [periplasm]. Manganese (Mn+2) transport via diffusion (extracellular to periplasm), no gene assigned.
- Molybdate [extraorganism] ⇌ Molybdate [periplasm]. Molybdate transport via diffusion (extracellular to periplasm), no gene assigned.
- Methanesulfonate [extraorganism] ⇌ Methanesulfonate [periplasm]. Methanesulfonate transport via diffusion (extracellular to periplasm), no gene assigned.
- Nitrous oxide [extraorganism] ⇌ Nitrous oxide [periplasm]. Nitrious oxide transport via diffusion (extracellular to periplasm), no gene assigned.
- Sodium [extraorganism] ⇌ Sodium [periplasm]. Sodium transport via diffusion (extracellular to periplasm), no gene assigned.
- Ammonium [extraorganism] ⇌ Ammonium [periplasm]. Ammonia transport via diffusion (extracellular to periplasm), no gene assigned.
- Nickel [extraorganism] ⇌ Nickel [periplasm]. Nickel transport via diffusion (extracellular to periplasm), no gene assigned.
- NMN C11H14N2O8P [extraorganism] ⇌ NMN C11H14N2O8P [periplasm]. NMN transport via diffusion (extracellular to periplasm), no gene assigned.
- Nitrite [extraorganism] ⇌ Nitrite [periplasm]. Nitrite transport via diffusion (extracellular to periplasm), no gene assigned.
- Nitrate [extraorganism] ⇌ Nitrate [periplasm]. Nitrate transport via diffusion (extracellular to periplasm), no gene assigned.
- Nitric oxide [extraorganism] ⇌ Nitric oxide [periplasm]. Nitric oxide transport via diffusion (extracellular to periplasm), no gene assigned.
- O2 [extraorganism] ⇌ O2 [periplasm]. Oxygen transport via diffusion (extracellular to periplasm), no gene assigned.
- Octanoate (n-C8:0) [extraorganism] ⇌ Octanoate (n-C8:0) [periplasm]. Octanoate transport via diffusion (extracellular to periplasm), no gene assigned.
- Ornithine [extraorganism] ⇌ Ornithine [periplasm]. Ornithine transport via diffusion (extracellular to periplasm), no gene assigned.
- Phenylacetaldehyde [extraorganism] ⇌ Phenylacetaldehyde [periplasm]. Phenethylacetaldehyde transport via diffusion (extracellular to periplasm), no gene assigned.
- Phenethylamine [extraorganism] ⇌ Phenethylamine [periplasm]. Phenethylamine transport via diffusion (extracellular to periplasm), no gene assigned.
- phe-L [extraorganism] ⇌ phe-L [periplasm]. L-phenylalanine transport via diffusion (extracellular to periplasm), no gene assigned.
- Phosphate [extraorganism] ⇌ Phosphate [periplasm]. Phosphate transport via diffusion (extracellular to periplasm), no gene assigned.
- (R)-Pantothenate [extraorganism] ⇌ (R)-Pantothenate [periplasm]. Pantothenate transport via diffusion (extracellular to periplasm), no gene assigned.
- Propanal [extraorganism] ⇌ Propanal [periplasm]. Propanal transport via diffusion (extracellular to periplasm), no gene assigned.
- Propionate (n-C3:0) [extraorganism] ⇌ Propionate (n-C3:0) [periplasm]. Propionate transport via diffusion, no gene assigned.
- Phenylpropanoate [extraorganism] ⇌ Phenylpropanoate [periplasm]. 3-phenylpropionate transport via diffusion (extracellular to periplasm), no gene assigned.
- Phosphonate [extraorganism] ⇌ Phosphonate [periplasm]. Phosphonate transport via diffusion (extracellular to periplasm), no gene assigned.
- L-Prolinylglycine [extraorganism] ⇌ L-Prolinylglycine [periplasm]. L-Prolinylglycine transport via diffusion (extracellular to periplasm), no gene assigned.
- pro-L [extraorganism] ⇌ pro-L [periplasm]. L-proline transport via diffusion (extracellular to periplasm), no gene assigned.
- Psicoselysine [extraorganism] ⇌ Psicoselysine [periplasm]. Psicoselysine transporter via diffusion (extracellular), no gene assigned.
- pser-L [extraorganism] ⇌ pser-L [periplasm]. Phospho-L-serine transport via diffusion (extracellular to periplasm), no gene assigned.
- Putrescine [extraorganism] ⇌ Putrescine [periplasm]. Putrescine transport via diffusion (extracellular to periplasm), no gene assigned.
- Pyruvate [extraorganism] ⇌ Pyruvate [periplasm]. Pyruvate transport via diffusion (extracellular to periplasm), no gene assigned.
- Alpha-D-Ribose 5-phosphate [extraorganism] ⇌ Alpha-D-Ribose 5-phosphate [periplasm]. Ribose 5-phosphate transport via diffusion (extracellular to periplasm), no gene assigned.
- rib-D [extraorganism] ⇌ rib-D [periplasm]. Ribose transport via diffusion (extracellular to periplasm), no gene assigned.
- L-Rhamnose [extraorganism] ⇌ L-Rhamnose [periplasm]. L-rhamnose transport via diffusion (extracellular to periplasm), no gene assigned.
- sbt-D [extraorganism] ⇌ sbt-D [periplasm]. D-sorbitol transport via diffusion (extracellular to periplasm), no gene assigned.
- ser-L [extraorganism] ⇌ ser-L [periplasm]. L-serine transport via diffusion (extracellular to periplasm), no gene assigned.
- Shikimate [extraorganism] ⇌ Shikimate [periplasm]. Shikimate transport via diffusion (extracellular to periplasm), no gene assigned.
- Sulfur dioxide [extraorganism] ⇌ Sulfur dioxide [periplasm]. SO2 transport via diffusion (extracellular to periplasm), no gene assigned.
- Sulfite [extraorganism] ⇌ Sulfite [periplasm]. Sulfite transport via diffusion (extracellular to periplasm), no gene assigned.
- Sulfate [extraorganism] ⇌ Sulfate [periplasm]. Sulfate transport via diffusion (extracellular to periplasm), no gene assigned.
- Spermidine [extraorganism] ⇌ Spermidine [periplasm]. Spermidine transport via diffusion (extracellular to periplasm), no gene assigned.
- Succinate [extraorganism] ⇌ Succinate [periplasm]. Succinate transport via diffusion (extracellular to periplasm), no gene assigned.
- Sucrose C12H22O11 [extraorganism] ⇌ Sucrose C12H22O11 [periplasm]. Sucrose transport transport via diffusion (extracellular to periplasm), no gene assigned.
- Sulfoacetate [extraorganism] ⇌ Sulfoacetate [periplasm]. Sulfoaceate transport via diffusion (extracellular to periplasm), no gene assigned.
- tartr-L [extraorganism] ⇌ tartr-L [periplasm]. Tartrate transport via diffusion (extracellular to periplasm), no gene assigned.
- Taurine C2H7NO3S [extraorganism] ⇌ Taurine C2H7NO3S [periplasm]. Taurine transport via diffusion (extracellular to periplasm), no gene assigned.
- Thiocyanate [extraorganism] ⇌ Thiocyanate [periplasm]. Thiocyanate transport via diffusion (extracellular to periplasm), no gene assigned.
- Thymidine C10H14N2O5 [extraorganism] ⇌ Thymidine C10H14N2O5 [periplasm]. Thymidine transport via diffusion (extracellular to periplasm), no gene assigned.
- Thiamin [extraorganism] ⇌ Thiamin [periplasm]. Thiamine transport via diffusion (extracellular to periplasm), no gene assigned.
- L-Threonine O-3-phosphate [extraorganism] ⇌ L-Threonine O-3-phosphate [periplasm]. Phospho-L-threonine transport via diffusion (extracellular to periplasm), no gene assigned.
- thr-L [extraorganism] ⇌ thr-L [periplasm]. L-threonine transport via diffusion (extracellular to periplasm), no gene assigned.
- Thymine C5H6N2O2 [extraorganism] ⇌ Thymine C5H6N2O2 [periplasm]. Thymine transport via diffusion (extracellular to periplasm), no gene assigned.
- Trimethylamine N-oxide [extraorganism] ⇌ Trimethylamine N-oxide [periplasm]. Trimethylamine N-oxide transport via diffusion (extracellular to periplasm), no gene assigned.
- Trimethylamine [extraorganism] ⇌ Trimethylamine [periplasm]. Trimethylamine transport via diffusion (extracellular to periplasm), no gene assigned.
- Trehalose [extraorganism] ⇌ Trehalose [periplasm]. Trehalose transport via diffusion (extracellular to periplasm), no gene assigned.
- trp-L [extraorganism] ⇌ trp-L [periplasm]. L-tryptophan transport via diffusion (extracellular to periplasm), no gene assigned.
- Thiosulfate [extraorganism] ⇌ Thiosulfate [periplasm]. Thiosulfate transport via diffusion (extracellular to periplasm), no gene assigned.
- Tungstate [extraorganism] ⇌ Tungstate [periplasm]. Tungstate transport via diffusion (extracellular to periplasm), no gene assigned.
- Tyramine [extraorganism] ⇌ Tyramine [periplasm]. Tyramine transport via diffusion (extracellular to periplasm), no gene assigned.
- Phosphotyrosine [extraorganism] ⇌ Phosphotyrosine [periplasm]. Phopho-L-tyrosine transport via diffusion (extracellular to periplasm), no gene assigned.
- tyr-L [extraorganism] ⇌ tyr-L [periplasm]. L-tyrosine transport via diffusion (extracellular to periplasm), no gene assigned.
- UDP-N-acetyl-D-glucosamine [extraorganism] ⇌ UDP-N-acetyl-D-glucosamine [periplasm]. UDP-N-acetyl-D-glucosamine transport via diffusion (extracellular to periplasm), no gene assigned.
- UDP-N-acetyl-D-galactosamine [extraorganism] ⇌ UDP-N-acetyl-D-galactosamine [periplasm]. UDP-N-acetyl-D-galactosamine transport via diffusion (extracellular to periplasm), no gene assigned.
- UDPgalactose [extraorganism] ⇌ UDPgalactose [periplasm]. UDPgalactose transport via diffusion (extracellular to periplasm), no gene assigned.
- UDP-D-glucuronate [extraorganism] ⇌ UDP-D-glucuronate [periplasm]. UDP-D-glucuronate transport via diffusion (extracellular to periplasm), no gene assigned.
- UDPglucose [extraorganism] ⇌ UDPglucose [periplasm]. UDPglucose transport via diffusion (extracellular to periplasm), no gene assigned.
- UMP C9H11N2O9P [extraorganism] ⇌ UMP C9H11N2O9P [periplasm]. UMP transport via diffusion (extracellular to periplasm), no gene assigned.
- Uracil [extraorganism] ⇌ Uracil [periplasm]. Uracil transport via diffusion (extracellular to periplasm), no gene assigned.
- Urea CH4N2O [extraorganism] ⇌ Urea CH4N2O [periplasm]. Urea transport via diffusion (extracellular to periplasm), no gene assigned.
- val-L [extraorganism] ⇌ val-L [periplasm]. L-valine transport via diffusion (extracellular to periplasm), no gene assigned.
- Xanthine [extraorganism] ⇌ Xanthine [periplasm]. Xanthine transport via diffusion (extracellular to periplasm), no gene assigned.
- Xanthosine 5'-phosphate [extraorganism] ⇌ Xanthosine 5'-phosphate [periplasm]. XMP transport via diffusion (extracellular to periplasm), no gene assigned.
- Xanthosine [extraorganism] ⇌ Xanthosine [periplasm]. Xanthosine transport via diffusion (extracellular to periplasm), no gene assigned.
- xylu-L [extraorganism] ⇌ xylu-L [periplasm]. L-xylulose transport via diffusion (extracellular to periplasm), no gene assigned.
- xyl-D [extraorganism] ⇌ xyl-D [periplasm]. D-xylose transport via diffusion (extracellular to periplasm), no gene assigned.
- Zinc [extraorganism] ⇌ Zinc [periplasm]. Zinc (Zn+2) transport via diffusion (extracellular to periplasm), no gene assigned.

Subsystem: Transport, Outer Membrane Porin